Lahtvee2016 - Automatically generated model for S. cerevisiae - etoh40_2 (BioModels MODEL1511100004): One carbon pool by folate
Organism: Saccharomyces cerevisiae
4 reactions.

- 5,10-methylenetetrahydrofolate + NADP(+) <-> 5,10-methenyltetrahydrofolate + NADPH in the cytosol. Methylenetetrahydrofolate dehydrogenase (EC 1.5.1.5), no gene assigned.
- 5,10-methenyltetrahydrofolate + H2O <-> 10-formyltetrahydrofolate in the cytosol. Methenyltetrahydrofolate cyclohydrolase (EC 3.5.4.9), no gene assigned.
- ATP + tetrahydrofolate + formate -> ADP + 10-formyltetrahydrofolate + phosphate in the cytosol. Formyltetrahydrofolate synthetase (EC 6.3.4.3), no gene assigned.
- 5,10-methylenetetrahydrofolate + NAD(+) -> 5,10-methenyltetrahydrofolate + NADH in the cytosol. Methylenetetrahydrofolate dehydrogenase [NAD+] (EC 1.5.1.15), no gene assigned.